BA (cumbof/muODE): glycine cleavage
Organism: an organism or community that the file does not name
7 reactions and 2 genes.

1. pyruvate:NAD+ 2-oxidoreductase (CoA-acetylating) (rxn00154_c0), EC 1.8.1.4
   Pyruvate + NAD + CoA => CO2 + NADH + Acetyl-CoA  (cytosol)
   Genes: AP009256_1_230 or AP009256_1_982

2. glycine synthase (rxn00908_c0), EC 1.8.1.4
   NAD + Glycine + Tetrahydrofolate => CO2 + NADH + NH3 + 5-10-Methylenetetrahydrofolate  (cytosol)
   Genes: AP009256_1_982

3. Dihydrolipoamide:NAD+ oxidoreductase (rxn01241_c0), EC 1.8.1.4
   NAD + Dihydrolipoamide <=> H+ + NADH + Lipoamide  (cytosol)
   Genes: AP009256_1_982

4. 2-oxoadipate dehydrogenase complex (rxn01418_c0), EC 1.8.1.4
   H+ + NAD + CoA + 2-Oxoadipate => CO2 + NADH + Glutaryl-CoA  (cytosol)
   Genes: AP009256_1_982

5. dihydrolipoylprotein:NAD+ oxidoreductase (rxn06493_c0), EC 1.8.1.4
   NAD + Dihydrolipolprotein <=> H+ + NADH + Lipoylprotein  (cytosol)
   Genes: AP009256_1_982

6. 2-Oxoglutarate dehydrogenase complex (rxn08094_c0), EC 1.8.1.4
   NAD + 2-Oxoglutarate + CoA => CO2 + NADH + Succinyl-CoA  (cytosol)
   Genes: AP009256_1_982

7. enzyme N6-(dihydrolipoyl)lysine:NAD+ oxidoreductase (rxn15694_c0), EC 1.8.1.4
   NAD + Dihydrolipoamide-E <=> H+ + NADH + Enzyme N6-(lipoyl)lysine  (cytosol)
   Genes: AP009256_1_982